AGORA2 Escherichia coli KTE212: Vitamin B12 metabolism
Organism: Escherichia coli KTE212
20 reactions and 13 genes.

1. adenosylcobinamide-phosphate synthase (ADCPS1), EC 6.3.1.10
   adenosyl-cobyric acid + 1-Aminopropan-2-ol + ATP => Adenosyl cobinamide + ADP + H+ + phosphate  (cytosol)
   Genes: 1181758.3.1286.peg
   MetaNetX MNXR81553

2. Adenosyl cobinamide kinase (ADOCBIK), EC 2.7.1.156
   Adenosyl cobinamide + ATP => Adenosyl cobinamide phosphate + ADP + H+  (cytosol)
   Genes: A15Y_RS11520 or (A15Y_RS21390 or WP_000951769.1)
   MetaNetX MNXR81559

3. Adenosyl cobinamide phosphate guanyltransferase (ACBIPGT), EC 2.7.1.156
   Adenosyl cobinamide phosphate + GTP + H+ => Adenosine-GDP-cobinamide + Diphosphate  (cytosol)
   Genes: 1181758.3.2248_35.peg
   MetaNetX MNXR356

4. Adenosylcobalamin 5-phosphate synthase (ADOCBLS), EC 3.1.3.73
   Adenosine-GDP-cobinamide + N1-(alpha-D-ribosyl)-5,6-dimethylbenzimidazole => Adenosylcobalamin + GMP + H+  (cytosol)
   Genes: 1181758.3.2247_37.peg
   MetaNetX MNXR81563

5. cob(I)alamin adenosyltransferase (CBLAT), EC 2.5.1.17
   ATP + Cob(I)alamin + H+ <=> Adenosylcobalamin + triphosphate(5-)  (cytosol)
   MetaNetX MNXR81874

6. Cobinamide adenyltransferase (CBIAT), EC 2.5.1.17
   ATP + Cobinamide + H+ <=> Adenosyl cobinamide + triphosphate(5-)  (cytosol)
   Genes: A15Y_RS15215
   MetaNetX MNXR81868

7. Adenosyl cobinamide kinase (GTP) (ADOCBIK2), EC 2.7.1.156
   Adenosyl cobinamide + GTP => Adenosyl cobinamide phosphate + GDP + H+  (cytosol)
   Genes: A15Y_RS11520 or (A15Y_RS21390 or WP_000951769.1)
   MetaNetX MNXR85460

8. adenosylcobinamide-phosphate synthase (ADCPS2), EC 6.3.1.10
   adenosyl-cobyric acid + D-1-Aminopropan-2-ol O-phosphate + ATP => Adenosyl cobinamide phosphate + ADP + H+ + phosphate  (cytosol)
   Genes: 1181758.3.1286.peg
   MetaNetX MNXR469

9. precorrin-4 C11-methyltransferase (CPC4MT), EC 2.1.1.133
   S-Adenosyl-L-methionine + cobalt-precorrin 4 => S-Adenosyl-L-homocysteine + cobalt-precorrin 5 + H+  (cytosol)
   MetaNetX MNXR68568

10. S adenosyl L methionine precorrin 1 C methyltransferase (P1CM)
   S-Adenosyl-L-methionine + Precorrin 1 <=> S-Adenosyl-L-homocysteine + dihydrosirohydrochlorin  (cytosol)
   Genes: A15Y_RS04695
   MetaNetX MNXR6043

11. S adenosyl L methionine uroporphyrinogen III C methyltransferase (UPP3MT3)
   S-Adenosyl-L-methionine + Uroporphyrinogen III <=> S-Adenosyl-L-homocysteine + H+ + Precorrin 1  (cytosol)
   Genes: A15Y_RS04695
   MetaNetX MNXR5475

12. sirohydrochlorin dehydrogenase (NAD) (SHCHD2), EC 1.3.1.76, 2.1.1.107
   dihydrosirohydrochlorin + NAD+ => H+ + NADH + sirohydrochlorin  (cytosol)
   Genes: 1181758.3.3680_1.peg or 1181758.3.3680_1.peg
   MetaNetX MNXR69898

13. sirohydrochlorin ferrochelatase (SHCHF), EC 2.1.1.107, 1.3.1.76, 4.99.1.4
   Fe2+ + sirohydrochlorin => 3 H+ + Siroheme  (cytosol)
   Genes: A15Y_RS04695
   MetaNetX MNXR69900

14. precorrin-5 C1-methyltransferase (CPC5MT), EC 2.1.1.-
   S-Adenosyl-L-methionine + cobalt-precorrin 5 + H2O => Acetaldehyde + S-Adenosyl-L-homocysteine + cobalt-precorrin 6 + H+  (cytosol)
   MetaNetX MNXR68569

15. Oxygen Independent coproporphyrinogen-III oxidase (CPPPGO2), EC 1.3.99.22
   2 S-Adenosyl-L-methionine + Coproporphyrinogen III => 2 CO2 + 2 5-Deoxyadenosine + 2 L-methionine + Protoporphyrinogen IX  (cytosol)
   Genes: A15Y_RS02265
   MetaNetX MNXR1273

16. protoporphyrinogen oxidase (anaerobic) (PPPGO3), EC 1.3.3.4
   3 Fumarate + Protoporphyrinogen IX => Protoporphyrin + 3 Succinate  (cytosol)
   Genes: A15Y_RS02345
   MetaNetX MNXR69778

17. cob(II)yrinic acid a,c-diamide reductase (CYRDAR), EC 1.16.8.1
   2 Cob(II)yrinate a,c diamide + NADH => 2 Cob(I)yrinate a,c diamide + H+ + NAD+  (cytosol)
   MetaNetX MNXR71302

18. cob(I)yrinic acid a,c-diamide adenosyltransferase (CYRDAAT), EC 2.5.1.17
   ATP + Cob(I)yrinate a,c diamide + H+ => Adenosyl cobyrinate diamide + triphosphate(5-)  (cytosol)
   Genes: 1181758.3.1464_29.peg
   MetaNetX MNXR82082

19. L threonine kinase (LTHRK), EC 2.7.1.177
   ATP + L-threonine => ADP + H+ + L-Threonine O-3-phosphate  (cytosol)
   MetaNetX MNXR27465

20. alpha-ribazole 5-phosphate phosphatase (RZ5PP), EC 3.1.3.-
   N1-(5-Phospho-alpha-D-ribosyl)-5,6-dimethylbenzimidazole + H2O => phosphate + N1-(alpha-D-ribosyl)-5,6-dimethylbenzimidazole  (cytosol)
   Genes: A15Y_RS18300
   MetaNetX MNXR4671

Genes: 1181758.3.2248_35.peg, 1181758.3.1286.peg, A15Y_RS11520, A15Y_RS21390, WP_000951769.1, 1181758.3.2247_37.peg, A15Y_RS15215, A15Y_RS02265, 1181758.3.1464_29.peg, A15Y_RS04695, A15Y_RS02345, A15Y_RS18300, 1181758.3.3680_1.peg